A KEGG organism pathway
Organism: Acetobacter pasteurianus IFO 3283-12 (Prokaryotes > Bacteria > Alphaproteobacteria > Acetobacter)
Projected from a reference pathway through KEGG orthologs, so not all of it need apply to this organism.

[Reaction sequence 1]
(1) L-Glutamate => L-Glutamyl 5-phosphate. ATP + L-Glutamate <=> ADP + L-Glutamyl 5-phosphate (R00239, EC 2.7.2.11). Catalysed by glutamate 5-kinase: APA12_18840.
(2) L-Glutamyl 5-phosphate => L-Glutamate 5-semialdehyde. L-Glutamate 5-semialdehyde + Orthophosphate + NADP+ <=> L-Glutamyl 5-phosphate + NADPH + H+ (R03313, EC 1.2.1.41). Catalysed by glutamate-5-semialdehyde dehydrogenase: APA12_03740.
(3) L-Glutamate 5-semialdehyde <=> (S)-1-Pyrroline-5-carboxylate. L-Glutamate 5-semialdehyde <=> (S)-1-Pyrroline-5-carboxylate + H2O (R03314). Non-enzymatic.
(4) (S)-1-Pyrroline-5-carboxylate <=> L-Proline. L-Proline + NADP+ <=> (S)-1-Pyrroline-5-carboxylate + NADPH + H+ (R01251, EC 1.5.1.2). Catalysed by pyrroline-5-carboxylate reductase: APA12_26410.

[Reaction sequence 2]
(1) L-Proline => (S)-1-Pyrroline-5-carboxylate. L-Proline + Quinone <=> (S)-1-Pyrroline-5-carboxylate + Hydroquinone (R01253, EC 1.5.5.2). Catalysed by RHH-type transcriptional regulator, proline utilization regulon repressor / proline dehydrogenase / delta 1-pyrroline-5-carboxylate dehydrogenase: APA12_07050.
(2) (S)-1-Pyrroline-5-carboxylate <=> L-Glutamate 5-semialdehyde. L-Glutamate 5-semialdehyde <=> (S)-1-Pyrroline-5-carboxylate + H2O (R03314). Non-enzymatic.
(3) L-Glutamate 5-semialdehyde => L-Glutamate. L-Glutamate 5-semialdehyde + NADP+ + H2O <=> L-Glutamate + NADPH + H+ (R13148, EC 1.2.1.88). Catalysed by RHH-type transcriptional regulator, proline utilization regulon repressor / proline dehydrogenase / delta 1-pyrroline-5-carboxylate dehydrogenase: APA12_07050.

[Reaction sequence 3 (genes listed for only part of it)]
(1) L-Arginine => Agmatine. Reaction R00566. No gene is listed for this step.
(2) Agmatine => Putrescine. Reaction R01157. No gene is listed for this step.
(3) New starting compound: S-Adenosyl-L-methionine => S-Adenosylmethioninamine. S-Adenosyl-L-methionine + H+ <=> S-Adenosylmethioninamine + CO2 (R00178, EC 4.1.1.50). Catalysed by S-adenosylmethionine decarboxylase: APA12_24260.
(4) S-Adenosylmethioninamine + Putrescine => Spermidine. S-Adenosylmethioninamine + Putrescine <=> 5'-Methylthioadenosine + Spermidine (R01920, EC 2.5.1.16). Catalysed by spermidine synthase: APA12_24250.

[Further reactions]
N4-Acetylaminobutanal => 4-Acetamidobutanoate. N4-Acetylaminobutanal + NAD+ + H2O <=> 4-Acetamidobutanoate + NADH + H+ (R05050, EC 1.2.1.3). Catalysed by aldehyde dehydrogenase (NAD+): APA12_20430.
gamma-Glutamyl-gamma-aminobutyraldehyde => 4-(L-gamma-Glutamylamino)butanoate. gamma-Glutamyl-gamma-aminobutyraldehyde + NAD+ + H2O <=> 4-(L-gamma-Glutamylamino)butanoate + NADH + H+ (R07417, EC 1.2.1.99). Catalysed by 4-(gamma-glutamylamino)butanal dehydrogenase: APA12_42000.
gamma-Glutamyl-gamma-aminobutyraldehyde => 4-(L-gamma-Glutamylamino)butanoate. gamma-Glutamyl-gamma-aminobutyraldehyde + NADP+ + H2O <=> 4-(L-gamma-Glutamylamino)butanoate + NADPH + H+ (R07418, EC 1.2.1.99). Catalysed by 4-(gamma-glutamylamino)butanal dehydrogenase: APA12_42000.
(S)-1-Pyrroline-5-carboxylate <=> L-Proline. L-Proline + NAD+ <=> (S)-1-Pyrroline-5-carboxylate + NADH + H+ (R01248, EC 1.5.1.2). Catalysed by pyrroline-5-carboxylate reductase: APA12_26410.
L-Ornithine => Putrescine. L-Ornithine <=> Putrescine + CO2 (R00670, EC 4.1.1.17). Catalysed by ornithine decarboxylase: APA12_25160.
4-Aminobutyraldehyde => 4-Aminobutanoate. 4-Aminobutyraldehyde + NADP+ + H2O <=> 4-Aminobutanoate + NADPH + H+ (R01986, EC 1.2.1.3). Catalysed by aldehyde dehydrogenase (NAD+): APA12_20430.
4-Aminobutyraldehyde => 4-Aminobutanoate. 4-Aminobutyraldehyde + NAD+ + H2O <=> 4-Aminobutanoate + NADH + H+ (R02549, EC 1.2.1.19, 1.2.1.3). Catalysed by aldehyde dehydrogenase (NAD+): APA12_20430; aminobutyraldehyde dehydrogenase: APA12_22210.
Creatinine <=> Creatine. Creatinine + H2O <=> Creatine (R01884, EC 3.5.2.10). Catalysed by creatinine amidohydrolase: APA12_00120.
L-Glutamate 5-semialdehyde => L-Glutamate. L-Glutamate 5-semialdehyde + NAD+ + H2O <=> L-Glutamate + NADH + H+ (R00245, EC 1.2.1.88). Catalysed by RHH-type transcriptional regulator, proline utilization regulon repressor / proline dehydrogenase / delta 1-pyrroline-5-carboxylate dehydrogenase: APA12_07050.
(S)-1-Pyrroline-5-carboxylate => L-Glutamate. (S)-1-Pyrroline-5-carboxylate + NAD+ + 2 H2O <=> L-Glutamate + NADH + H+ (R00707, EC 1.2.1.88). Catalysed by RHH-type transcriptional regulator, proline utilization regulon repressor / proline dehydrogenase / delta 1-pyrroline-5-carboxylate dehydrogenase: APA12_07050.
L-1-Pyrroline-3-hydroxy-5-carboxylate => Hydroxyproline. Hydroxyproline + NAD+ <=> L-1-Pyrroline-3-hydroxy-5-carboxylate + NADH + H+ (R03291, EC 1.5.1.2). Catalysed by pyrroline-5-carboxylate reductase: APA12_26410.
L-1-Pyrroline-3-hydroxy-5-carboxylate => Hydroxyproline. Hydroxyproline + NADP+ <=> L-1-Pyrroline-3-hydroxy-5-carboxylate + NADPH + H+ (R03293, EC 1.5.1.2). Catalysed by pyrroline-5-carboxylate reductase: APA12_26410.
L-4-Hydroxyglutamate semialdehyde => L-erythro-4-Hydroxyglutamate. L-erythro-4-Hydroxyglutamate + NADH + H+ <=> L-4-Hydroxyglutamate semialdehyde + NAD+ + H2O (R05051, EC 1.2.1.88). Catalysed by RHH-type transcriptional regulator, proline utilization regulon repressor / proline dehydrogenase / delta 1-pyrroline-5-carboxylate dehydrogenase: APA12_07050.
L-erythro-4-Hydroxyglutamate => (4R)-4-Hydroxy-2-oxoglutarate. L-erythro-4-Hydroxyglutamate + 2-Oxoglutarate <=> (4R)-4-Hydroxy-2-oxoglutarate + L-Glutamate (R05052, EC 2.6.1.1). Catalysed by aspartate aminotransferase: APA12_19530, APA12_19540, APA12_20750.
L-1-Pyrroline-3-hydroxy-5-carboxylate => L-erythro-4-Hydroxyglutamate. L-1-Pyrroline-3-hydroxy-5-carboxylate + NAD+ + 2 H2O <=> L-erythro-4-Hydroxyglutamate + NADH + H+ (R04444, EC 1.2.1.88). Catalysed by RHH-type transcriptional regulator, proline utilization regulon repressor / proline dehydrogenase / delta 1-pyrroline-5-carboxylate dehydrogenase: APA12_07050.
L-1-Pyrroline-3-hydroxy-5-carboxylate => L-erythro-4-Hydroxyglutamate. L-1-Pyrroline-3-hydroxy-5-carboxylate + NADP+ + 2 H2O <=> L-erythro-4-Hydroxyglutamate + NADPH + H+ (R04445, EC 1.2.1.88). Catalysed by RHH-type transcriptional regulator, proline utilization regulon repressor / proline dehydrogenase / delta 1-pyrroline-5-carboxylate dehydrogenase: APA12_07050.
1-Pyrroline-2-carboxylate => L-Proline. L-Proline + NAD+ <=> 1-Pyrroline-2-carboxylate + NADH + H+ (R01246, EC 1.5.1.1). Catalysed by 1-piperideine-2-carboxylate/1-pyrroline-2-carboxylate reductase [NAD(P)H]: APA12_08140.
1-Pyrroline-2-carboxylate => L-Proline. L-Proline + NADP+ <=> 1-Pyrroline-2-carboxylate + NADPH + H+ (R01249, EC 1.5.1.1). Catalysed by 1-piperideine-2-carboxylate/1-pyrroline-2-carboxylate reductase [NAD(P)H]: APA12_08140.
Peptide => L-Proline. Peptide + H2O <=> L-Proline + Peptide (R00135, EC 3.4.11.5). Catalysed by proline iminopeptidase: APA12_18310.

[Compounds on the reference map, across all species]
Peptide; S-Adenosyl-L-methionine; Pyruvate; L-Glutamate; Glyoxylate; L-Arginine; L-Ornithine; Urea; Putrescine; L-Proline; Agmatine; Sarcosine; p-Coumaroyl-CoA; Creatine; Spermidine; 4-Aminobutanoate; Feruloyl-CoA; 5-Aminopentanoate; N-Carbamoylputrescine; L-Aspartate 4-semialdehyde; Nitric oxide; 4-Aminobutyraldehyde; Guanidinoacetate; Spermine; D-Proline; Creatinine; Homocarnosine; 1,3-Diaminopropane; 4-Guanidinobutanoate; N-Carbamoylsarcosine; 5-Amino-2-oxopentanoic acid; S-Adenosylmethioninamine; Hydroxyproline; L-Glutamate 5-semialdehyde; N-Acetyl-L-glutamate 5-semialdehyde; Nopaline; Phosphocreatine; N-Methylhydantoin; 4-Guanidinobutanal; N-Acetylputrescine; 4-Acetamidobutanoate; 4-Guanidinobutanamide; Phosphoguanidinoacetate; L-Glutamyl 5-phosphate; N2-Succinyl-L-arginine; Norspermidine; N2-Succinyl-L-ornithine; 1-Pyrroline-2-carboxylate; 5-Guanidino-2-oxopentanoate; (S)-1-Pyrroline-5-carboxylate; Octopine; L-1-Pyrroline-3-hydroxy-5-carboxylate; trans-3-Hydroxy-L-proline; N-Succinyl-L-glutamate; N-Succinyl-L-glutamate 5-semialdehyde; N(omega)-Hydroxyarginine; N4-Acetylaminobutanal; L-4-Hydroxyglutamate semialdehyde; L-Arginine phosphate; (4R)-4-Hydroxy-2-oxoglutarate; L-erythro-4-Hydroxyglutamate; Feruloylputrescine; gamma-L-Glutamylputrescine; gamma-Glutamyl-gamma-aminobutyraldehyde; 4-(L-gamma-Glutamylamino)butanoate; Carboxyspermidine; Carboxynorspermidine; p-Coumaroylputrescine; cis-3-Hydroxy-L-proline

Name of this pathway: Arginine and proline metabolism - Acetobacter pasteurianus IFO 3283-12
KEGG pathway apg00330
Class: Metabolism > Amino acid metabolism

[Modules complete in this genome]
Proline biosynthesis, glutamate => proline (M00015)
Proline degradation, proline => glutamate (M00970)

[Related pathways]
Citrate cycle (TCA cycle); Arginine biosynthesis; Alanine, aspartate and glutamate metabolism; Glycine, serine and threonine metabolism; Cysteine and methionine metabolism; Lysine degradation; beta-Alanine metabolism; D-Amino acid metabolism; Glutathione metabolism; Glyoxylate and dicarboxylate metabolism; Butanoate metabolism; Pantothenate and CoA biosynthesis
